One subsystem of Lactobacillus reuteri strain 482_54 (Tjmoutinho/Lactobacillus), a genome-scale metabolic model of Limosilactobacillus reuteri: 3 reactions and 6 genes.
The model file names no subsystems; reactions are grouped by the subsystem or pathway that their identifiers have in BiGG, VMH, KEGG or MetaCyc, so a group may be only a fragment of its pathway.

- NAD + (S)-3-Hydroxybutyryl-CoA <=> NADH + H+ + Acetoacetyl-CoA in the cytosol. (S)-3-Hydroxybutanoyl-CoA:NAD+ oxidoreductase (EC 1.1.1.211, 1.1.1.35), encoded by 1598_._177_._peg_._788 or 1598_._177_._peg_._788.
- 2 Acetyl-CoA <=> CoA + Acetoacetyl-CoA in the cytosol. Acetyl-CoA:acetyl-CoA C-acetyltransferase (EC 2.3.1.9), encoded by 1598_._177_._peg_._1247 or 1598_._177_._peg_._1247.
- NAD + 1-Alcohol <=> NADH + H+ + RCHO in the cytosol. primary_alcohol:NAD+ oxidoreductase (EC 1.1.1.1, 1.1.1.71), encoded by 1598_._177_._peg_._2059 or 1598_._177_._peg_._272 or 1598_._177_._peg_._528 or 1598_._177_._peg_._966.

Subsystem: Fatty Acid Degradation